One subsystem of reduced_model_S4 (LewisLabUCSD/iCHO3K), a genome-scale metabolic model of an organism or community that the file does not name: 10 reactions and 30 genes.

1. glyoxylate oxidase
   h2o + NAD+ + glyoxylate → 2 H+ + NADH + oxalate  (cytosol)
   Genes: Ldha or Ldhb or Uevld or LOC100751672

2. Glycolate dehydrogenase (NADP), mitochondrial, EC 1.1.1.79
   glyoxylate + H+ + NADPH → NADP+ + glycolate c2h3o3  (mitochondrion)

3. hydroxypyruvate decarboxylase, mitochondria, EC 4.1.1.40
   H+ + hydroxypyruvate → co2 + glycolaldehyde  (mitochondrion)

4. Glycolaldehyde dehydrogenase, mitochondrial, EC 1.2.1.21
   h2o + NAD+ + glycolaldehyde → 2 H+ + NADH + glycolate c2h3o3  (mitochondrion)
   Genes: Aldh7a1 or Aldh1b1 or Aldh2 or Aldh4a1 or Aldh5a1 or Aldh6a1

5. hydroxypyruvate reductase (NADH)
   H+ + NADH + hydroxypyruvate → NAD+ + (s)-glycerate  (cytosol)
   Genes: Grhpr or Ldhb or Ldha or LOC100770821

6. hydroxypyruvate reductase (NADH), EC 1.1.1.26, 1.1.1.29, 1.1.1.81
   H+ + NADH + hydroxypyruvate → NAD+ + d-glycerate  (cytosol)
   Genes: Grhpr or Ldhb or Ldha or LOC100770821

7. glycerate kinase, EC 2.7.1.165, 2.7.1.31
   atp c10h12n5o13p3 + d-glycerate → H+ + adp c10h12n5o10p2 + d-glycerate 2-phosphate  (cytosol)
   Genes: Glyctk

8. ketohexokinase (D-xylulose)
   atp c10h12n5o13p3 + d-xylulose → H+ + adp c10h12n5o10p2 + d-xylulose 1-phosphate  (cytosol)
   Genes: Khk

9. D-Fructose 1-phosphate D-glyceraldehyde-3-phosphate-lyase, EC 4.1.2.19
   d-xylulose 1-phosphate ⇌ dihydroxyacetone phosphate + glycolaldehyde  (cytosol)
   Genes: Aldoa or Aldoc or Aldob or LOC100753853

10. Glycolaldehyde dehydrogenase, EC 1.2.1.21
   h2o + NAD+ + glycolaldehyde → 2 H+ + NADH + glycolate c2h3o3  (cytosol)
   Genes: Aldh1a3 or LOC100755596 or LOC100761706 or LOC100768654 or LOC100757658 or LOC100757371 or LOC100768367 or Aldh7a1 or Aldh9a1 or Aldh3b2 or Aldh1a2 or LOC100756470 or Aldh8a1

Genes: Aldoa, Aldoc, Aldob, LOC100753853, Aldh1a3, LOC100755596, LOC100761706, LOC100768654, LOC100757658, LOC100757371, LOC100768367, Aldh7a1, Aldh9a1, Aldh3b2, Aldh1a2, LOC100756470, Aldh8a1, Aldh1b1, Aldh2, Aldh4a1, Aldh5a1, Aldh6a1, Ldha, Ldhb, Uevld, LOC100751672, Glyctk, Grhpr, LOC100770821, Khk

Subsystem: GLYOXYLATE AND DICARBOXYLATE METABOLISM